Others in Pseudomonas stutzeri KOS6
Subsystem of AGORA2 Pseudomonas stutzeri KOS6, a genome-scale metabolic model of Pseudomonas stutzeri KOS6, version 2.01. It holds 3 reactions and 9 genes.
Reactions are grouped by the subsystem they have in other AGORA2 strains.

1. Malonate decarboxylase (MALDC), EC 4.1.1.89
   Malonate + H+ → Acetate + CO2  (cytoplasm)
   Genes: B597_RS32315 and unknown gene and B597_RS32305 and B597_RS32290 and B597_RS32295 and B597_RS32300 and unknown gene

2. NADPH protein-disulfide oxidoreductase (PRODTHLOX)
   NADP+ + Protein dithiol ⇌ H+ + NADPH + Protein disulfide  (cytoplasm)
   Genes: B597_RS25870 or B597_RS45325 or B597_RS28660

3. Peptide-methionine thioredoxin-disulfide S-oxidoreductase (TRDOXOX)
   H2O + Peptide-L-methionine + Oxidized thioredoxin ⇌ Peptide-L-methionine (R)-S-oxide + Reduced thioredoxin  (cytoplasm)
   Genes: B597_RS25035